Arginine and proline metabolism in an organism or community that the file does not name
Subsystem of iUTI89_1310 (pascalaldo/bigg_models_data), a genome-scale metabolic model of an organism or community that the file does not name. It holds 41 reactions and 39 genes.
The model file names no subsystems; reactions are grouped by the subsystem or pathway that their identifiers have in BiGG, VMH, KEGG or MetaCyc, so a group may be only a fragment of its pathway.

1. acetylornithine deacetylase, EC 3.5.1.14, 3.5.1.16
   N2-Acetyl-L-ornithine + H2O => Acetate + Ornithine  (cytosol)
   Genes: UTI89_C4548

2. ornithine carbamoyltransferase, EC 2.1.3.3
   Carbamoyl phosphate + Ornithine <=> L-Citrulline + H+ + Phosphate  (cytosol)
   Genes: UTI89_C4860

3. argininosuccinate synthase, EC 6.3.4.5
   L-Aspartate + ATP + L-Citrulline => AMP + N(omega)-(L-Arginino)succinate + H+ + Diphosphate  (cytosol)
   Genes: UTI89_C3604

4. argininosuccinate lyase, EC 4.3.2.1
   N(omega)-(L-Arginino)succinate <=> L-Arginine + Fumarate  (cytosol)
   Genes: UTI89_C4551

5. arginine decarboxylase, EC 4.1.1.19
   L-Arginine + H+ => Agmatine + CO2  (cytosol)
   Genes: UTI89_C4711

6. agmatinase, EC 3.5.3.11
   Agmatine + H2O => Putrescine + Urea  (cytosol)
   Genes: UTI89_C3325

7. Putrescine Transaminase, EC 2.6.1.29, 2.6.1.82
   2-Oxoglutarate + Putrescine => 4-Aminobutanal + L-Glutamate  (cytosol)
   Genes: UTI89_C3511

8. Aminobutyraldehyde dehydrogenase, EC 1.2.1.-, 1.2.1.19, 1.2.1.3
   4-Aminobutanal + H2O + NAD+ => 4-Aminobutanoate + 2 H+ + NADH  (cytosol)
   Genes: UTI89_C1663

9. 4-aminobutyrate transaminase, EC 2.6.1.19
   4-Aminobutanoate + 2-Oxoglutarate => L-Glutamate + Succinic semialdehyde  (cytosol)
   Genes: UTI89_C3017

10. N-acetylglutamate synthase, EC 2.3.1.1
   Acetyl-CoA + L-Glutamate => N-Acetyl-L-glutamate + CoA + H+  (cytosol)
   Genes: UTI89_C3219

11. acetylglutamate kinase, EC 2.7.2.8
   N-Acetyl-L-glutamate + ATP => N-Acetyl-L-glutamyl 5-phosphate + ADP  (cytosol)
   Genes: UTI89_C4550

12. N-acetyl-g-glutamyl-phosphate reductase, EC 1.2.1.38
   N-Acetyl-L-glutamate 5-semialdehyde + NADP+ + Phosphate <=> N-Acetyl-L-glutamyl 5-phosphate + H+ + NADPH  (cytosol)
   Genes: UTI89_C4549

13. acetylornithine transaminase, EC 2.6.1.11
   N2-Acetyl-L-ornithine + 2-Oxoglutarate <=> N-Acetyl-L-glutamate 5-semialdehyde + L-Glutamate  (cytosol)
   Genes: UTI89_C1943 or UTI89_C3862

14. N-acetylornithine deacetylase
   N-Acetyl-L-glutamate 5-semialdehyde + H2O => Acetate + L-Glutamate 5-semialdehyde  (cytosol)
   Genes: UTI89_C4548

15. L-glutamate 5-semialdehyde dehydratase (spontaneous)
   L-Glutamate 5-semialdehyde => 1-Pyrroline-5-carboxylate + H2O + H+  (cytosol)
   Genes: none (spontaneous)

16. 1-pyrroline-5-carboxylate dehydrogenase, EC 1.2.1.88, 1.5.1.12
   1-Pyrroline-5-carboxylate + 2 H2O + NAD+ => L-Glutamate + H+ + NADH  (cytosol)
   Genes: UTI89_C1077

17. glutamate 5-kinase, EC 2.7.2.11
   ATP + L-Glutamate => ADP + L-Glutamate 5-phosphate  (cytosol)
   Genes: UTI89_C0283

18. glutamate-5-semialdehyde dehydrogenase, EC 1.2.1.41
   L-Glutamate 5-phosphate + H+ + NADPH => L-Glutamate 5-semialdehyde + NADP+ + Phosphate  (cytosol)
   Genes: UTI89_C0284

19. 2 keto 4 methylthiobutyrate transamination, EC 2.6.1.5, 2.6.1.57
   2-keto-4-methylthiobutyrate + L-Glutamate => 2-Oxoglutarate + L-Methionine  (cytosol)
   Genes: UTI89_C4629

20. Succinylornithine transaminase, EC 2.6.1.81
   2-Oxoglutarate + N2-Succinyl-L-ornithine => L-Glutamate + N2-Succinyl-L-glutamate 5-semialdehyde  (cytosol)
   Genes: UTI89_C1943

21. Succinylglutamic semialdehyde dehydrogenase, EC 1.2.1.71
   H2O + NAD+ + N2-Succinyl-L-glutamate 5-semialdehyde => 2 H+ + NADH + N2-Succinyl-L-glutamate  (cytosol)
   Genes: UTI89_C1941

22. Succinylglutamate desuccinylase, EC 3.5.1.96
   H2O + N2-Succinyl-L-glutamate => L-Glutamate + Succinate  (cytosol)
   Genes: UTI89_C1939

23. pyrroline-5-carboxylate reductase, EC 1.5.1.2
   1-Pyrroline-5-carboxylate + 2 H+ + NADPH => NADP+ + L-Proline  (cytosol)
   Genes: UTI89_C0405

24. Proline dehydrogenase, EC 1.5.-.-, 1.5.99.8
   FAD + L-Proline => 1-Pyrroline-5-carboxylate + FADH2 + H+  (cytosol)
   Genes: UTI89_C1077

25. gamma-hydroxybutyrate dehydrogenase (NADH), EC 1.1.1.61
   H+ + NADH + Succinic semialdehyde <=> gamma-hydroxybutyrate + NAD+  (cytosol)
   Genes: UTI89_C4463

26. succinate-semialdehyde dehydrogenase (NAD), EC 1.2.1.16, 1.2.1.24
   H2O + NAD+ + Succinic semialdehyde => 2 H+ + NADH + Succinate  (cytosol)
   Genes: UTI89_C1744

27. succinate-semialdehyde dehydrogenase (NADP), EC 1.2.1.16, 1.2.1.79
   H2O + NADP+ + Succinic semialdehyde => 2 H+ + NADPH + Succinate  (cytosol)
   Genes: UTI89_C3016 or UTI89_C1744

28. spermidine synthase, EC 2.5.1.16
   S-Adenosylmethioninamine + Putrescine => 5-Methylthioadenosine + H+ + Spermidine  (cytosol)
   Genes: UTI89_C0134

29. methylthioadenosine nucleosidase, EC 3.2.2.16, 3.2.2.9
   5-Methylthioadenosine + H2O => 5-Methylthio-D-ribose + Adenine  (cytosol)
   Genes: UTI89_C0175

30. Glutathionylspermidine synthetase, EC 6.3.1.8, 6.3.1.9
   ATP + Reduced glutathione + Spermidine => ADP + Glutathionylspermidine + H+ + Phosphate  (cytosol)
   Genes: UTI89_C3410

31. Glutathionylspermidine amidase, EC 3.5.1.-, 3.5.1.78
   Glutathionylspermidine + H2O => Reduced glutathione + Spermidine  (cytosol)
   Genes: UTI89_C3410

32. Spermidine acetyltransferase, EC 2.3.1.57
   Acetyl-CoA + Spermidine => N1-Acetylspermidine + CoA + H+  (cytosol)
   Genes: UTI89_C1771

33. Spermidine acetyltransferase (N8), EC 2.3.1.57, 2.6.1.29
   Acetyl-CoA + Spermidine => CoA + H+ + N8-Acetylspermidine  (cytosol)
   Genes: UTI89_C1771

34. Arginine succinyltransferase, EC 2.3.1.109
   L-Arginine + Succinyl-CoA => CoA + H+ + N2-Succinyl-L-arginine  (cytosol)
   Genes: UTI89_C1942

35. Succinylarginine dihydrolase, EC 3.5.3.23
   2 H2O + 2 H+ + N2-Succinyl-L-arginine => CO2 + 2 Ammonium + N2-Succinyl-L-ornithine  (cytosol)
   Genes: UTI89_C1940

36. Ornithine Decarboxylase, EC 4.1.1.17
   H+ + Ornithine => CO2 + Putrescine  (cytosol)
   Genes: UTI89_C3356

37. adenosylmethionine decarboxylase, EC 4.1.1.50
   S-Adenosyl-L-methionine + H+ => S-Adenosylmethioninamine + CO2  (cytosol)
   Genes: UTI89_C0133

38. aminopropylcadaverine synthase, EC 2.5.1, 2.5.1.16
   1,5-Diaminopentane + S-Adenosylmethioninamine => 5-Methylthioadenosine + H+ + N-3-aminopropyl-1,5-diaminopentane  (cytosol)
   Genes: UTI89_C0134

39. aminopeptidase (pro-gly)
   H2O + L-Prolinylglycine => Glycine + L-Proline  (cytosol)
   Genes: UTI89_C4866 or UTI89_C0277 or UTI89_C2845 or UTI89_C1004

40. arginine decarboxylase, EC 4.1.1.19
   L-Arginine + H+ => Agmatine + CO2  (periplasm)
   Genes: UTI89_C3327

41. carbamoyl-phosphate synthase (glutamine-hydrolysing), EC 6.3.5.5
   2 ATP + L-Glutamine + H2O + Bicarbonate => 2 ADP + Carbamoyl phosphate + L-Glutamate + 2 H+ + Phosphate  (cytosol)
   Genes: UTI89_C0036 and UTI89_C0037

Genes: UTI89_C3017, UTI89_C1663, UTI89_C4550, UTI89_C3219, UTI89_C4548, UTI89_C1943, UTI89_C3862, UTI89_C0133, UTI89_C3325, UTI89_C4549, UTI89_C4866, UTI89_C0277, UTI89_C2845, UTI89_C1004, UTI89_C0134, UTI89_C4711, UTI89_C3327, UTI89_C4551, UTI89_C3604, UTI89_C1942, UTI89_C0036, UTI89_C0037, UTI89_C0284, UTI89_C4463, UTI89_C0283, UTI89_C3410, UTI89_C0175, UTI89_C4860, UTI89_C3356, UTI89_C1077, UTI89_C0405, UTI89_C3511, UTI89_C1940, UTI89_C1939, UTI89_C1941, UTI89_C1771, UTI89_C1744, UTI89_C3016, UTI89_C4629